A KEGG organism pathway
Organism: Pasteurella dagmatis (Prokaryotes > Bacteria > other Gammaproteobacteria > Pasteurella)
The steps and any description are KEGG's general ones. This genome's genes are matched to them by orthology.

Reaction sequence 1:
(1) D-Fructose 6-phosphate => D-Glucosamine 6-phosphate. L-Glutamine + D-Fructose 6-phosphate <=> L-Glutamate + D-Glucosamine 6-phosphate (R00768, EC 2.6.1.16). Catalysed by glutamine---fructose-6-phosphate transaminase (isomerizing): glmS (4362423_01494).
(2) D-Glucosamine 6-phosphate => alpha-D-Glucosamine 1-phosphate. alpha-D-Glucosamine 1-phosphate <=> D-Glucosamine 6-phosphate (R02060, EC 5.4.2.10). Catalysed by phosphoglucosamine mutase: glmM_1 (4362423_00667).
(3) alpha-D-Glucosamine 1-phosphate => N-Acetyl-alpha-D-glucosamine 1-phosphate. Acetyl-CoA + alpha-D-Glucosamine 1-phosphate <=> CoA + N-Acetyl-alpha-D-glucosamine 1-phosphate (R05332, EC 2.3.1.157). Catalysed by bifunctional UDP-N-acetylglucosamine pyrophosphorylase / glucosamine-1-phosphate N-acetyltransferase: glmU (4362423_01969).
(4) N-Acetyl-alpha-D-glucosamine 1-phosphate => UDP-N-acetyl-alpha-D-glucosamine. UTP + N-Acetyl-alpha-D-glucosamine 1-phosphate <=> Diphosphate + UDP-N-acetyl-alpha-D-glucosamine (R00416, EC 2.7.7.23). Catalysed by bifunctional UDP-N-acetylglucosamine pyrophosphorylase / glucosamine-1-phosphate N-acetyltransferase: glmU.
(5) UDP-N-acetyl-alpha-D-glucosamine => UDP-N-acetyl-3-(1-carboxyvinyl)-D-glucosamine. Phosphoenolpyruvate + UDP-N-acetyl-alpha-D-glucosamine <=> UDP-N-acetyl-3-(1-carboxyvinyl)-D-glucosamine + Orthophosphate (R00660, EC 2.5.1.7). Catalysed by UDP-N-acetylglucosamine 1-carboxyvinyltransferase: murZ (4362423_01170).
(6) UDP-N-acetyl-3-(1-carboxyvinyl)-D-glucosamine => UDP-N-acetylmuramate. UDP-N-acetylmuramate + NAD+ <=> UDP-N-acetyl-3-(1-carboxyvinyl)-D-glucosamine + NADH + H+ (R03191, EC 1.3.1.98). Catalysed by UDP-N-acetylmuramate dehydrogenase: murB (4362423_01701). Alternatively: UDP-N-acetylmuramate + NADP+ <=> UDP-N-acetyl-3-(1-carboxyvinyl)-D-glucosamine + NADPH + H+ (R03192, EC 1.3.1.98). Catalysed by UDP-N-acetylmuramate dehydrogenase: murB.

Reaction sequence 2:
(1) Sedoheptulose 7-phosphate <=> D-glycero-beta-D-manno-Heptose 7-phosphate (R05645, EC 5.3.1.28). Catalysed by D-sedoheptulose 7-phosphate isomerase: gmhA_1 (4362423_00226).
(2) D-glycero-beta-D-manno-Heptose 7-phosphate => D-glycero-beta-D-manno-Heptose 1,7-bisphosphate. ATP + D-glycero-beta-D-manno-Heptose 7-phosphate <=> ADP + D-glycero-beta-D-manno-Heptose 1,7-bisphosphate (R05646, EC 2.7.1.167). Catalysed by D-beta-D-heptose 7-phosphate kinase / D-beta-D-heptose 1-phosphate adenosyltransferase: hldE (4362423_00581).
(3) D-glycero-beta-D-manno-Heptose 1,7-bisphosphate => D-glycero-beta-D-manno-Heptose 1-phosphate. D-glycero-beta-D-manno-Heptose 1,7-bisphosphate + H2O <=> D-glycero-beta-D-manno-Heptose 1-phosphate + Orthophosphate (R05647, EC 3.1.3.82). Catalysed by D-glycero-D-manno-heptose 1,7-bisphosphate phosphatase: gmhB (4362423_02018).
(4) D-glycero-beta-D-manno-Heptose 1-phosphate => ADP-D-glycero-beta-D-manno-heptose. ATP + D-glycero-beta-D-manno-Heptose 1-phosphate <=> Diphosphate + ADP-D-glycero-beta-D-manno-heptose (R05644, EC 2.7.7.70). Catalysed by D-beta-D-heptose 7-phosphate kinase / D-beta-D-heptose 1-phosphate adenosyltransferase: hldE.
(5) ADP-D-glycero-beta-D-manno-heptose <=> ADP-L-glycero-beta-D-manno-heptose (R05176, EC 5.1.3.20). Catalysed by ADP-L-glycero-D-manno-heptose 6-epimerase: rfaD (4362423_01536).

Reaction sequence 3:
(1) D-Ribulose 5-phosphate => D-Arabinose 5-phosphate. D-Arabinose 5-phosphate <=> D-Ribulose 5-phosphate (R01530, EC 5.3.1.13). Catalysed by arabinose-5-phosphate isomerase: kpsF (4362423_00847).
(2) D-Arabinose 5-phosphate => 3-Deoxy-D-manno-octulosonate 8-phosphate. 3-Deoxy-D-manno-octulosonate 8-phosphate + Orthophosphate <=> Phosphoenolpyruvate + D-Arabinose 5-phosphate + H2O (R03254, EC 2.5.1.55). Catalysed by 2-dehydro-3-deoxyphosphooctonate aldolase (KDO 8-P synthase): kdsA (4362423_00916).
(3) 3-Deoxy-D-manno-octulosonate 8-phosphate => 3-Deoxy-D-manno-octulosonate. 3-Deoxy-D-manno-octulosonate 8-phosphate + H2O <=> 3-Deoxy-D-manno-octulosonate + Orthophosphate (R03350, EC 3.1.3.45). Catalysed by 3-deoxy-D-manno-octulosonate 8-phosphate phosphatase (KDO 8-P phosphatase): 4362423_00848.
(4) 3-Deoxy-D-manno-octulosonate => CMP-3-deoxy-D-manno-octulosonate. CTP + 3-Deoxy-D-manno-octulosonate <=> Diphosphate + CMP-3-deoxy-D-manno-octulosonate (R03351, EC 2.7.7.38). Catalysed by 3-deoxy-manno-octulosonate cytidylyltransferase (CMP-KDO synthetase): kdsB (4362423_01052).

Reaction sequence 4:
(1) UDP-N-acetyl-alpha-D-glucosamine => UDP-2-acetamido-2,6-dideoxy-beta-L-arabino-hexos-4-ulose. UDP-N-acetyl-alpha-D-glucosamine <=> UDP-2-acetamido-2,6-dideoxy-beta-L-arabino-hexos-4-ulose + H2O (R09697, EC 4.2.1.115). Catalysed by UDP-N-acetylglucosamine 4,6-dehydratase: wbjB (4362423_00269).
(2) UDP-2-acetamido-2,6-dideoxy-beta-L-arabino-hexos-4-ulose <=> UDP-2-acetamido-2,6-dideoxy-beta-L-lyxo-4-hexulose (R12553, EC 1.1.1.367). Catalysed by UDP-2-acetamido-2,6-beta-L-arabino-hexul-4-ose reductase: wbjC (4362423_00268).
(3) UDP-2-acetamido-2,6-dideoxy-beta-L-lyxo-4-hexulose => UDP-2-acetamido-2,6-dideoxy-beta-L-talose. UDP-2-acetamido-2,6-dideoxy-beta-L-lyxo-4-hexulose + NADPH + H+ <=> UDP-2-acetamido-2,6-dideoxy-beta-L-talose + NADP+ (R12552, EC 1.1.1.367). Catalysed by UDP-2-acetamido-2,6-beta-L-arabino-hexul-4-ose reductase: wbjC.
(4) UDP-2-acetamido-2,6-dideoxy-beta-L-talose <=> UDP-N-acetyl-beta-L-fucosamine (R10676, EC 5.1.3.28). Catalysed by UDP-N-acetyl-L-fucosamine synthase: wbjD (4362423_00267).

Reaction sequence 5:
(1) alpha-D-Galactose => alpha-D-Galactose 1-phosphate. ATP + alpha-D-Galactose <=> ADP + alpha-D-Galactose 1-phosphate (R01092, EC 2.7.1.6). Catalysed by galactokinase: galK (4362423_01215).
(2) alpha-D-Galactose 1-phosphate => UDP-alpha-D-galactose. UDP-glucose + alpha-D-Galactose 1-phosphate <=> D-Glucose 1-phosphate + UDP-alpha-D-galactose (R00955, EC 2.7.7.12). Catalysed by UDPglucose--hexose-1-phosphate uridylyltransferase: galT (4362423_01216).

Reaction sequence 6 (genes listed for only part of it):
(1) Sedoheptulose 7-phosphate <=> D-glycero-alpha-D-manno-Heptose 7-phosphate (R09769, EC 5.3.1.28). Catalysed by D-sedoheptulose 7-phosphate isomerase: gmhA_1.
(2) D-glycero-alpha-D-manno-Heptose 7-phosphate => D-glycero-alpha-D-manno-Heptose 1,7-bisphosphate. Reaction R09770. No gene is listed for this step.
(3) D-glycero-alpha-D-manno-Heptose 1,7-bisphosphate => D-glycero-alpha-D-manno-Heptose 1-phosphate. D-glycero-alpha-D-manno-Heptose 1,7-bisphosphate + H2O <=> D-glycero-alpha-D-manno-Heptose 1-phosphate + Orthophosphate (R09771, EC 3.1.3.83). Catalysed by D-glycero-D-manno-heptose 1,7-bisphosphate phosphatase: gmhB.
(4) D-glycero-alpha-D-manno-Heptose 1-phosphate => GDP-D-glycero-alpha-D-manno-heptose. Reaction R09772. No gene is listed for this step.

Reaction sequence 7 (genes listed for only part of it):
(1) D-Fructose 6-phosphate <=> D-Mannose 6-phosphate. D-Mannose 6-phosphate <=> D-Fructose 6-phosphate (R00772, EC 5.3.1.8). Catalysed by mannose-6-phosphate isomerase: manA (4362423_01119).
(2) D-Mannose 6-phosphate <=> D-Mannose 1-phosphate (R01818, EC 5.4.2.8). Catalysed by phosphomannomutase: 4362423_01306, glmM_2 (4362423_01599).
(3) D-Mannose 1-phosphate => GDP-mannose. Reaction R00885. No gene is listed for this step.

Further reactions:
- N-Acetylneuraminate <=> CMP-N-acetylneuraminate. CTP + N-Acetylneuraminate <=> Diphosphate + CMP-N-acetylneuraminate (R01117, EC 2.7.7.43). Catalysed by N-acylneuraminate cytidylyltransferase: neuA (4362423_01163).
- dTDP-glucose => dTDP-4-oxo-6-deoxy-D-glucose. dTDP-glucose <=> dTDP-4-oxo-6-deoxy-D-glucose + H2O (R06513, EC 4.2.1.46). Catalysed by dTDP-glucose 4,6-dehydratase: rffG (4362423_01210).
- 1,6-Anhydro-N-acetyl-beta-muramate => N-Acetylmuramic acid 6-phosphate. ATP + 1,6-Anhydro-N-acetyl-beta-muramate + H2O <=> ADP + N-Acetylmuramic acid 6-phosphate (R12755, EC 2.7.1.170). Catalysed by anhydro-N-acetylmuramic acid kinase: anmK (4362423_01983).
- D-Glucose 1-phosphate => UDP-glucose. UTP + D-Glucose 1-phosphate <=> Diphosphate + UDP-glucose (R00289, EC 2.7.7.9). Catalysed by UTP--glucose-1-phosphate uridylyltransferase: galU (4362423_01598).
- UDP-glucose => UDP-glucuronate. UDP-glucose + H2O + 2 NAD+ <=> UDP-glucuronate + 2 NADH + 2 H+ (R00286, EC 1.1.1.22). Catalysed by UDPglucose 6-dehydrogenase: hyaC (4362423_01257).
- UDP-glucose <=> UDP-alpha-D-galactose (R00291, EC 5.1.3.2). Catalysed by UDP-glucose 4-epimerase: galE (4362423_00894).
- D-Glucose 1-phosphate => ADP-glucose. ATP + D-Glucose 1-phosphate <=> Diphosphate + ADP-glucose (R00948, EC 2.7.7.27). Catalysed by glucose-1-phosphate adenylyltransferase: glgC (4362423_00819).
- alpha-D-Glucose 6-phosphate <=> D-Fructose 6-phosphate (R13199, EC 5.3.1.9). Catalysed by glucose-6-phosphate isomerase: pgi (4362423_00879).
- D-Fructose => D-Fructose 6-phosphate. ATP + D-Fructose <=> ADP + D-Fructose 6-phosphate (R00760, EC 2.7.1.4). Catalysed by fructokinase: mak (4362423_01914), scrK (4362423_02000).

Name of this pathway: Biosynthesis of nucleotide sugars - Pasteurella dagmatis
KEGG pathway pdag01250
Class: Pathway map

Modules complete in this genome:
- CMP-KDO biosynthesis, ribulose-5P => CMP-KDO (M00063)
- ADP-LDmanHep biosynthesis, sedoheptulose-7P => ADP-LDmanHep (M00064)
- UDP-Gal biosynthesis, Gal => UDP-Gal (M00554)
- UDP-L-FucNAc biosynthesis, UDP-GlcNAc => UDP-L-FucNAc (M00923)
- UDP-GlcNAc biosynthesis, prokaryotes, Fru-6P => UDP-GlcNAc (M00909)
- UDP-MurNAc biosynthesis, Fru-6P => UDP-MurNAc (M00995)
